One subsystem of 1008457.3 (emmamglass/ProbioticsAndWomensHealth), a genome-scale metabolic model of Myroides injenensis M09-0166: 8 reactions and 7 genes.
The model file names no subsystems; reactions are grouped by the subsystem or pathway that their identifiers have in BiGG, VMH, KEGG or MetaCyc, so a group may be only a fragment of its pathway.
Gene identifiers with a prefix, such as hmo:HM1_1592, appear to be sequence matches in KEGG and can belong to other species.

1. Udp-N-Acetylmuramoyl-L-Alanyl-D-Glutamyl-L-Lysine:Alanyl-D-Alanine Ligase (Adp-Forming), EC 6.3.2.10
   UDP-N-acetylmuramoyl-L-alanyl-D-glutamyl-L-lysine + ATP + Ala-Ala ⇌ UDP-N-acetylmuramoyl-L-alanyl-D-glutamyl-L-lysyl-D-alanyl-D-alanine + ADP + Phosphate + H+  (cytosol)
   Genes: hmo:HM1_1592 or kim:G3T16_04170 or mpw:MPR_2992

2. Undecaprenyl-diphosphate phosphohydrolase, EC 3.6.1.27
   Bactoprenyl diphosphate + H2O → Phosphate + 2 H+ + Undecaprenylphosphate  (cytosol)
   Genes: myr:MYRA21_1704 or mpw:MPR_3347

3. Udpmurac(Oyl-L-Ala-D-Gamma-Glu-L-Lys-D-Ala-D-Ala):Undecaprenyl-Phosphate Phospho-N-Acetylmuramoyl-Pentapeptide-Transferase, EC 2.7.8.13
   UDPMurAc(oyl-L-Ala-D-gamma-Glu-L-Lys-D-Ala-D-Ala) + Undecaprenylphosphate ⇌ MurAc(oyl-L-Ala-D-gamma-Glu-L-Lys-D-Ala-D-Ala)-diphospho- undecaprenol + UMP  (cytosol)
   Genes: myr:MYRA21_0792

4. Udp-N-Acetylmuramoyl-L-Alanyl-Gamma-D-Glutamyl-Meso-2,6-Diaminopimeloyl-D-Alanyl-D-Alanine:Undecaprenyl-Phosphate Phospho-N-Acetylmuramoyl-Pentapeptide-Transferase, EC 2.7.8.13
   Undecaprenylphosphate + UDP-N-acetylmuramoyl-L-alanyl-D-glutamyl-6-carboxy-L-lysyl-D-alanyl- D-alanine ⇌ Undecaprenyl-diphospho-N-acetylmuramoyl-L-alanyl-D-glutamyl-meso-2-6-diaminopimeloyl-D-alanyl-D-alanine + UMP  (cytosol)
   Genes: myr:MYRA21_0792

5. Udp-N-Acetyl-D-Glucosamine:Undecaprenyl-Diphospho-N-Acetylmuramoyl-L-Alanyl-Gamma-D-Glutamyl-Meso-2,6-Diaminopimeloyl-D-Alanyl-D-Alanine 4-Beta-N-Acetylglucosaminlytransferase, EC 2.4.1.227
   Undecaprenyl-diphospho-N-acetylmuramoyl-L-alanyl-D-glutamyl-meso-2-6-diaminopimeloyl-D-alanyl-D-alanine + UDP-N-acetylglucosamine ⇌ Undecaprenyl-diphospho-N-acetylmuramoyl--N-acetylglucosamine-L-ala-D-glu-meso-2-6-diaminopimeloyl-D-ala-D-ala + UDP  (cytosol)
   Genes: mpw:MPR_3318

6. Udp-N-Acetyl-D-Glucosamine:N-Acetyl-Alpha-D-Muramyl(Oyl-L-Ala-Gamma-D-Glu-L-Lys-D-Ala-D-Ala)-Diphosphoundecaprenol 4-Beta-N-Acetylglucosaminlytransferase, EC 2.4.1.227
   UDP-N-acetylglucosamine + MurAc(oyl-L-Ala-D-gamma-Glu-L-Lys-D-Ala-D-Ala)-diphospho- undecaprenol ⇌ Undecaprenyl-diphospho-N-acetylmuramoyl-(N-acetylglucosamine)-L-alanyl-gamma-D-glutamyl-L-lysyl-D-alanyl-D-alanine + UDP  (cytosol)
   Genes: mpw:MPR_3318

7. UDP-N-acetylmuramoyl-L-alanyl-D-glutamate:L-lysine ligase, EC 6.3.2.7
   ATP + L-Lysine + UDP-N-acetylmuramoyl-L-alanyl-D-glutamate → UDP-N-acetylmuramoyl-L-alanyl-gamma-D-glutamyl-L-lysine + ADP + Phosphate + H+  (cytosol)

8. UDP-N-acetylmuramoyl-L-alanyl-D-glutamyl-L-lysine:alanyl-D-alanine, EC 6.3.2.10
   UDP-N-acetylmuramoyl-L-alanyl-gamma-D-glutamyl-L-lysine + ATP + Ala-Ala → UDPMurAc(oyl-L-Ala-D-gamma-Glu-L-Lys-D-Ala-D-Ala) + ADP + Phosphate + H+  (cytosol)

Subsystem: Peptidoglycan biosynthesis